One subsystem of AGORA2 Bacillus megaterium QM B1551, a genome-scale metabolic model of Bacillus megaterium QM B1551, version 2.01: 7 reactions and 9 genes.

reaction | equation | compartment | EC | gene rule | PMID
Acetyl-L,L-diaminopimelate aminotransferase | 2-Oxoglutarate + N6-Acetyl-LL-2,6-diaminoheptanedioate <-> N Acetyl L 2 amino 6 oxopimelate + L-glutamate | cytosol | 2.6.1.- | BMQ_RS06420 | -
N-acetyl-L,L-diaminopimelate deacetylase irreversible | H2O + N6-Acetyl-LL-2,6-diaminoheptanedioate -> LL-2,6-Diaminoheptanedioate + Acetate | cytosol | - | BMQ_RS16095 or BMQ_RS06515 | -
diaminopimelate epimerase | LL-2,6-Diaminoheptanedioate <-> meso-2,6-Diaminoheptanedioate | cytosol | 5.1.1.7 | BMQ_RS24020 | -
diaminopimelate decarboxylase | meso-2,6-Diaminoheptanedioate + H+ -> CO2 + L-lysine | cytosol | 4.1.1.20 | BMQ_RS11460 or BMQ_RS21140 | -
Lysine 2,3-aminomutase (EC 5.4.3.2) | L-lysine <-> (3S)-3,6-Diaminohexanoate | cytosol | 5.4.3.2 | BMQ_RS19445 or BMQ_RS11610 | -
lysine decarboxylase | H+ + L-lysine -> 1,5-Diaminopentane + CO2 | cytosol | 4.1.1.18 | BMQ_RS06615 | -
L-2-Amino-6-oxopimelate conversion to 2,3,4,5-Tetrahydrodipicolinate (spontaneous) | L-2-Amino-6-oxopimelate -> H2O + H+ + 2,3,4,5-Tetrahydrodipicolinate | cytosol | - | - | -

Genes: BMQ_RS06420, BMQ_RS16095, BMQ_RS06515, BMQ_RS11460, BMQ_RS21140, BMQ_RS24020, BMQ_RS19445, BMQ_RS11610, BMQ_RS06615

Subsystem: Lysine metabolism